Purine catabolism in Escherichia coli DEC3D
Subsystem of AGORA2 Escherichia coli DEC3D, a genome-scale metabolic model of Escherichia coli DEC3D, version 2.01. It holds 16 reactions and 21 genes.

- 5-amino-1-(5-phospho-D-ribosyl)imidazole-4-carboxylate + H+ => 5-amino-1-(5-phospho-D-ribosyl)imidazole + CO2 in the cytosol. 5aizc decarboxylase (EC 4.1.1.21), encoded by (BC43_RS21845 and BC43_RS21840) or BC43_RS21845 or BC43_RS21840.
- 5-Hydroxyisourate + H2O <=> 5-Hydroxy-2-oxo-4-ureido-2,5-dihydro-1H-imidazole-5-carboxylate + H+ in the cytosol. 5-Hydroxyisourate amidohydrolase, encoded by BC43_RS18160 or WP_000126564.1.
- Adenosine + H2O + H+ => Inosine + Ammonium in the cytosol. Adenosine Deaminase (EC 3.5.4.4), encoded by WP_000567512.1 or BC43_RS14865.
- Inosine + phosphate <=> Hypoxanthine + alpha-D-Ribose 1-phosphate in the cytosol. Purine-Nucleoside Phosphorylase (Inosine) (EC 2.4.2.1, 2.4.2.15), encoded by BC43_RS01045 or WP_000224877.1.
- Deoxyinosine + phosphate <=> 2-Deoxy-D-ribose 1-phosphate + Hypoxanthine in the cytosol. Purine-Nucleoside Phosphorylase (Deoxyinosine) (EC 2.4.2.1, 2.4.2.4), encoded by BC43_RS01045 or WP_000224877.1.
- 2-deoxyadenosine + phosphate <=> 2-Deoxy-D-ribose 1-phosphate + Adenine in the cytosol. Purine-Nucleoside Phosphorylase (Deoxyadenosine) (EC 2.4.2.1), encoded by BC43_RS01045 or WP_000224877.1.
- Deoxyguanosine + phosphate <=> 2-Deoxy-D-ribose 1-phosphate + Guanine in the cytosol. Purine-Nucleoside Phosphorylase (Deoxyguanosine) (EC 2.4.2.1, 2.4.2.4), encoded by BC43_RS01045 or WP_000224877.1.
- Guanine + H2O + H+ => Ammonium + Xanthine in the cytosol. Guanine Deaminase (EC 3.5.4.3), encoded by (BC43_RS08000 or WP_000012247.1) or (BC43_RS14865 or WP_000567512.1).
- Diphosphate + Xanthosine 5-phosphate <=> 5-Phospho-alpha-D-ribose 1-diphosphate + Xanthine in the cytosol. Xanthine phosphoribosyltransferase, reversible (EC 2.4.2.22, 2.4.2.8), encoded by BC43_RS23830 or BC43_RS23255 or WP_001291990.1.
- H2O + NAD+ + Xanthine => H+ + NADH + Urate in the cytosol. Xanthine:NAD+ Oxidoreductase (EC 1.17.1.4), encoded by BC43_RS23070 or (BC43_RS08080 and BC43_RS08075 and BC43_RS08070).
- Guanosine + phosphate <=> Guanine + alpha-D-Ribose 1-phosphate in the cytosol. Purine-Nucleoside Phosphorylase (Guanosine) (EC 2.4.2.1, 2.4.2.15), encoded by BC43_RS01045 or WP_000224877.1.
- Nebularine + phosphate <=> Purine + alpha-D-Ribose 1-phosphate in the cytosol. Purine nucleoside:orthophosphate ribosyltransferase, encoded by WP_000224877.1.
- Adenosine + H2O => Adenine + D-ribose in the cytosol. adenosine hydrolase (EC 3.2.2.8), encoded by BC43_RS11350 or BC43_RS24290.
- H2O + IMP => Inosine + phosphate in the cytosol. 5-Nucleotidase (IMP) (EC 3.1.3.5, 3.1.3.99), encoded by BC43_RS22065.
- NAD+ + (-)-Ureidoglycolate => H+ + NADH + Oxalureate in the cytosol. ureidoglycolate dehydrogenase (EC 1.1.1.154), encoded by BC43_RS21870 or BC43_RS21870.
- NADP+ + (-)-Ureidoglycolate <=> H+ + NADPH + Oxalureate in the cytosol. (S)-urdglyc[c]:nad[c]P+ oxidoreductase (EC 1.1.1.154), encoded by BC43_RS21870 or BC43_RS21870.

Genes: BC43_RS21845, BC43_RS21840, BC43_RS18160, WP_000126564.1, WP_000567512.1, BC43_RS14865, BC43_RS11350, BC43_RS24290, BC43_RS08000, WP_000012247.1, BC43_RS22065, WP_000224877.1, BC43_RS01045, BC43_RS21870, BC43_RS23830, BC43_RS23255, WP_001291990.1, BC43_RS23070, BC43_RS08080, BC43_RS08075, BC43_RS08070